AGORA 1.03 Fusobacterium nucleatum subsp. vincentii 3_1_36A2: genome-scale metabolic model of Fusobacterium nucleatum subsp. vincentii 3_1_36A2
AGORA reconstructs the metabolism of human gut microbes semi-automatically (Magnusdottir et al. 2017, PMID 27893703).

The model has 1110 reactions, 983 metabolites and 551 genes. Metabolites by compartment: cytosol 857, extracellular space 126.

Subsystems (reactions, genes):
- Exchange/demand reaction: 148, 108
- Transport, extracellular: 136, 80
- Fatty acid synthesis: 124, 9
- Glycerophospholipid metabolism: 121, 17
- Nucleotide interconversion: 54, 15
- Vitamin B12 metabolism: 32, 23
- Lipopolysaccharide biosynthesis: 30, 18
- Cell wall biosynthesis: 29, 18
- Folate metabolism: 28, 17
- Glycolysis/gluconeogenesis: 22, 22
- Butanoate metabolism: 21, 6
- Pyruvate metabolism: 18, 20
- Peptide metabolism: 18, 3
- Lysine metabolism: 17, 5
- Biotin metabolism: 17, 8
- NAD metabolism: 17, 10
- Glycine, serine, alanine, and threonine metabolism: 14, 9
- Terpenoid backbone biosynthesis: 14, 9
- Citric acid cycle: 13, 10
- Ubiquinone and other terpenoid-quinone biosynthesis: 13, 2
- Aminosugar metabolism: 12, 12
- Valine, leucine, and isoleucine metabolism: 12, 8
- Pentose phosphate pathway: 11, 8
- Purine synthesis: 11, 9
- Methionine and cysteine metabolism: 11, 6
- Pyrimidine synthesis: 11, 15
- Vitamin B2 metabolism: 10, 6
- Fatty acid oxidation: 9, 5
- Arginine and proline metabolism: 9, 12
- Phenylalanine metabolism: 9, 8
- Purine catabolism: 8, 3
- CoA synthesis: 8, 6
- Thiamine metabolism: 7, 13
- Pyrimidine catabolism: 7, 3
- Glutamate metabolism: 6, 5
- Alanine and aspartate metabolism: 6, 10
- Starch and sucrose metabolism: 6, 3
- Glyoxylate and dicarboxylate metabolism: 6, 0
- Reactions with no subsystem: 5, 9
- Glutathione metabolism: 4, 5
- Propanoate metabolism: 4, 4
- Tryptophan metabolism: 4, 4
- Nucleotide salvage pathway: 4, 5
- Urea cycle: 4, 1
- Histidine metabolism: 4, 4
- Heme synthesis: 4, 4
- Galactose metabolism: 4, 5
- Pentose and glucuronate interconversions: 3, 3
- Cholesterol metabolism: 3, 3
- Vitamin B6 metabolism: 3, 3
- Inositol phosphate metabolism: 2, 1
- Miscellaneous: 2, 0
- Nucleotide sugar metabolism: 2, 1
- tRNA Charging: 2, 2
- Unassigned: 2, 1
- Methane metabolism: 1, 0
- Tetrahydrobiopterin metabolism: 1, 1
- Naphthalene degradation: 1, 1
- Oxidative phosphorylation: 1, 1
- Biosynthesis of siderophore group nonribosomal peptides: 1, 1
- ROS detoxification: 1, 1
- Others: 1, 2
- Sulfur metabolism: 1, 1
- Tyrosine metabolism: 1, 1

Biomass reaction biomass345: 0.0030965 10-Formyltetrahydrofolate + 0.0030965 2-Demethylmenaquinone 8 + 0.0030965 5-Methyltetrahydrofolate + 0.0030965 acyl carrier protein + 0.025011 Peptidoglycan polymer (n subunits) + 0.0030965 Adenosylcobalamin + 0.42793 L-alanine + 0.0030965 S-Adenosyl-L-methionine + 0.2467 L-argininium(1+) + 0.20083 L-asparagine + 0.20083 L-aspartate(1-) + 40.1102 ATP + 0.0030965 calcium(2+) + 0.0030965 Chloride + 0.010648 cardiolipin (tetraoctadecanoyl, n-C18:0) + 0.010648 cardiolipin (14-methyl-hexadecanoyl, anteiso-C17) + 0.010648 cardiolipin (15-methyl-hexadecanoyl, iso-C17) + 0.0030965 Coenzyme A + 0.0030965 Co2+ + 0.025011 core oligosaccharide lipid A + 0.084104 CTP + 0.0030965 Cu2+ + 0.076146 L-cysteine + 0.016021 dATP + 0.016021 dCTP + 0.016021 dGTP + DNA replication + 0.016021 dTTP + 0.0030965 Flavin adenine dinucleotide oxidized + 0.0030965 Fe2+ + 0.0030965 Fe3+ + 0.21909 L-glutamine + 0.21909 L-glutamate(1-) + 0.50987 Glycine + 0.0030965 Reduced glutathione + 0.13541 GTP + 35.5403 Water + 0.079264 L-histidine + 0.2418 L-isoleucine + 0.0030965 potassium + 0.37539 L-leucine + 0.28544 L-lysinium(1+) + 0.1278 L-methionine + 0.0030965 magnesium + 0.0030965 Mn2+ + 0.0030965 Menaquinone 8 + 0.0030965 Nicotinamide adenine dinucleotide + 0.0030965 Nicotinamide adenine dinucleotide phosphate + 0.010648 phosphatidylethanolamine (dioctadecanoyl, n-C18:0) + 0.010648 Phosphatidylethanolamine (14-methyl-hexadecanoyl, anteiso-C17) + 0.010648 Phosphatidylethanolamine (15-methyl-hexadecanoyl, iso-C17) + 0.010648 Phosphatidylglycerol (dioctadecanoyl, n-C18:0) + 0.010648 Phosphatidylglycerol (14-methyl-hexadecanoyl, anteiso-C17) + 0.010648 Phosphatidylglycerol (15-methyl-hexadecanoyl, iso-C17) + 0.15452 L-phenylalanine + 0.0030965 Protoheme + 0.18435 L-proline + Protein biosynthesis + 0.0030965 Putrescine + 0.0030965 Pyridoxal 5-phosphate + 0.0030965 Ubiquinone-8 + 0.0030965 Riboflavin + RNA transcription + 0.17946 L-serine + 0.0030965 Siroheme + 0.0030965 sulfate + 0.0030965 Spermidine + 0.0030965 5,6,7,8-Tetrahydrofolate + 0.0030965 Thiamine diphosphate + 0.21107 L-threonine + 0.047202 L-tryptophan + 0.12068 L-tyrosine + 0.025011 Undecaprenyl diphosphate + 0.090832 UTP + 0.35223 L-valine + 0.0030965 Zinc => 0.025011 Peptidoglycan polymer (n-1 subunits) + 40 ADP + 0.0030965 apoprotein + Produced biomass + 0.0030965 Cobinamide + 0.0030965 5,6-Dimethylbenzimidazole + 40 proton + 39.9969 hydrogenphosphate + 0.4846 Diphosphate